AGORA 1.03 Prevotella enoeca JCM 12259: Terpenoid backbone biosynthesis
Organism: Prevotella enoeca JCM 12259
15 reactions and 11 genes.

1. 1-deoxy-D-xylulose 5-phosphate synthase, EC 2.2.1.7
   Glyceraldehyde 3-phosphate + proton + pyruvate => carbon dioxide + 1-deoxy-D-xylulose 5-phosphate  (cytosol)
   Genes: g.242258.CDS.2000 or g.242258.CDS.2372

2. 1-deoxy-D-xylulose reductoisomerase, reversible
   1-deoxy-D-xylulose 5-phosphate + proton + Nicotinamide adenine dinucleotide phosphate - reduced <=> 2-C-methyl-D-erythritol 4-phosphate + Nicotinamide adenine dinucleotide phosphate  (cytosol)
   Genes: g.242258.CDS.498

3. 2-C-methyl-D-erythritol 4-phosphate cytidylyltransferase, EC 2.7.7.60
   2-C-methyl-D-erythritol 4-phosphate + CTP + proton => 4-(cytidine 5-diphospho)-2-C-methyl-D-erythritol + Diphosphate  (cytosol)
   Genes: g.242258.CDS.42 or g.242258.CDS.57

4. 4-(cytidine 5-diphospho)-2-C-methyl-D-erythritol kinase, EC 2.7.1.148
   4-(cytidine 5-diphospho)-2-C-methyl-D-erythritol + ATP => 2-phospho-4-(cytidine 5-diphospho)-2-C-methyl-D-erythritol + ADP + proton  (cytosol)
   Genes: g.242258.CDS.2445

5. 2-C-methyl-D-erythritol 2,4-cyclodiphosphate synthase, EC 4.6.1.12
   2-phospho-4-(cytidine 5-diphospho)-2-C-methyl-D-erythritol => 2-C-methyl-D-erythritol 2,4-cyclodiphosphate + CMP  (cytosol)
   Genes: g.242258.CDS.697

6. 2C-methyl-D-erythritol 2,4 cyclodiphosphate dehydratase
   2-C-methyl-D-erythritol 2,4-cyclodiphosphate + Nicotinamide adenine dinucleotide - reduced => 1-hydroxy-2-methyl-2-(E)-butenyl 4-diphosphate + Water + Nicotinamide adenine dinucleotide  (cytosol)
   Genes: g.242258.CDS.1822

7. 1-hydroxy-2-methyl-2-(E)-butenyl 4-diphosphate reductase (dmpp), EC 1.17.1.2
   1-hydroxy-2-methyl-2-(E)-butenyl 4-diphosphate + proton + Nicotinamide adenine dinucleotide - reduced => Dimethylallyl diphosphate + Water + Nicotinamide adenine dinucleotide  (cytosol)
   Genes: g.242258.CDS.151

8. 4-hydroxy-3-methylbut-2-enyl diphosphate reductase (NADP), reversible
   1-hydroxy-2-methyl-2-(E)-butenyl 4-diphosphate + proton + Nicotinamide adenine dinucleotide phosphate - reduced <=> Dimethylallyl diphosphate + Water + Nicotinamide adenine dinucleotide phosphate  (cytosol)
   Genes: g.242258.CDS.151

9. 1-hydroxy-2-methyl-2-(E)-butenyl 4-diphosphate reductase (ipdp), EC 1.17.1.2
   1-hydroxy-2-methyl-2-(E)-butenyl 4-diphosphate + proton + Nicotinamide adenine dinucleotide - reduced => Water + Isopentenyl diphosphate + Nicotinamide adenine dinucleotide  (cytosol)
   Genes: g.242258.CDS.151

10. geranylgeranyltranstransferase, EC 2.5.1.81
   2-trans,6-trans,10-trans-geranylgeranyl diphosphate(3-) + Isopentenyl diphosphate => all-trans-Pentaprenyl diphosphate + Diphosphate  (cytosol)
   Genes: g.242258.CDS.160 or g.242258.CDS.668

11. trans-pentaprenyltranstransferase, EC 2.5.1.-
   Isopentenyl diphosphate + all-trans-Pentaprenyl diphosphate => all-trans-Hexaprenyl diphosphate + Diphosphate  (cytosol)
   Genes: g.242258.CDS.668 or g.242258.CDS.160

12. trans-hexaprenyltranstransferase, EC 2.5.1.-
   all-trans-Hexaprenyl diphosphate + Isopentenyl diphosphate => all-trans-Heptaprenyl diphosphate + Diphosphate  (cytosol)
   Genes: g.242258.CDS.160 or g.242258.CDS.668

13. all-trans-Heptaprenyltransferase
   all-trans-Heptaprenyl diphosphate + Isopentenyl diphosphate => all-trans-Octaprenyl diphosphate + Diphosphate  (cytosol)
   Genes: g.242258.CDS.160 or g.242258.CDS.668

14. prenyl transferase
   Farnesyl diphosphate + 4 Isopentenyl diphosphate => all-trans-Heptaprenyl diphosphate + 4 Diphosphate  (cytosol)

15. isopentenyl-diphosphateNAD(P)+ oxidoreductase
   1-hydroxy-2-methyl-2-(E)-butenyl 4-diphosphate + proton + Nicotinamide adenine dinucleotide phosphate - reduced => Water + Isopentenyl diphosphate + Nicotinamide adenine dinucleotide phosphate  (cytosol)
   Genes: g.242258.CDS.151